ZS_bin_23_pep (JianfengLiu1/Biohydrogen_GEMs_iMeta): Cysteine Metabolism
Organism: an organism or community that the file does not name
7 reactions and 7 genes.
The model file names no subsystems; reactions are grouped by the subsystem or pathway that their identifiers have in BiGG, VMH, KEGG or MetaCyc, so a group may be only a fragment of its pathway.

1. Alanyl aminopeptidase (cys-gly), EC 3.4.11.1, 3.4.11.2, 3.4.11.23, 3.4.13.-, 3.4.13.18
   Cys Gly + H2O → L-Cysteine + Glycine  (cytosol)
   Genes: ZS_bin_23_GM000261

2. Sulfate adenyltransferase, EC 2.7.7.4
   ATP + GTP + H2O + Sulfate → Adenosine 5'-phosphosulfate + GDP + Phosphate + Diphosphate  (cytosol)
   Genes: ZS_bin_23_GM000532

3. Adenylyl-sulfate kinase, EC 2.7.1.25
   Adenosine 5'-phosphosulfate + ATP → ADP + H+ + 3'-Phosphoadenylyl sulfate  (cytosol)
   Genes: ZS_bin_23_GM000531 or ZS_bin_23_GM000533 or (ZS_bin_23_GM000531 and ZS_bin_23_GM000532)

4. Phosphoadenylyl-sulfate reductase (thioredoxin), EC 1.8.4.8
   3'-Phosphoadenylyl sulfate + Reduced thioredoxin → 2 H+ + Adenosine 3',5'-bisphosphate + Sulfite + Oxidized thioredoxin  (cytosol)
   Genes: ZS_bin_23_GM000877

5. 3',5'-bisphosphate nucleotidase, EC 3.1.3.7, 3.1.3.97
   H2O + Adenosine 3',5'-bisphosphate → AMP + Phosphate  (cytosol)

6. Serine O-acetyltransferase, EC 2.3.1.30
   Acetyl-CoA + L-Serine ⇌ O-Acetyl-L-serine + CoA  (cytosol)
   Genes: ZS_bin_23_GM000197

7. Cysteine synthase, EC 2.5.1.47, 2.5.1.65
   O-Acetyl-L-serine + Hydrogen sulfide → Acetate + L-Cysteine + H+  (cytosol)
   Genes: ZS_bin_23_GM000398

Genes: ZS_bin_23_GM000531, ZS_bin_23_GM000533, ZS_bin_23_GM000532, ZS_bin_23_GM000261, ZS_bin_23_GM000398, ZS_bin_23_GM000877, ZS_bin_23_GM000197